Pyruvate metabolism in Latilactobacillus curvatus
Subsystem of Latilactobacillus_curvatus_ELA214060_testmultiplegenomes (TheMEMOLab/SalmonMicrobialGenomeAtlas_SMGA), a genome-scale metabolic model of Latilactobacillus curvatus. It holds 17 reactions and 23 genes.

reaction | equation | compartment | EC | gene rule | PMID
acetaldehyde dehydrogenase (acetylating) | Acetaldehyde + CoA + NAD+ <-> Acetyl-CoA + H+ + NADH | cytosol | 1.2.1.10 | (Latilactobacillus_curvatus_ELA214060__testmultiplegenomes.RAST.CDS.1707 or Latilactobacillus_curvatus_ELA214060__testmultiplegenomes.RAST.CDS.138) or Latilactobacillus_curvatus_ELA214060__testmultiplegenomes.RAST.CDS.138 | -
phosphotransacetylase | Acetyl-CoA + phosphate <-> Acetyl phosphate + CoA | cytosol | 2.3.1.8 | Latilactobacillus_curvatus_ELA214060__testmultiplegenomes.RAST.CDS.594 | -
acetate kinase | Acetate + ATP <-> Acetyl phosphate + ADP | cytosol | 2.7.2.1, 2.7.2.15 | Latilactobacillus_curvatus_ELA214060__testmultiplegenomes.RAST.CDS.550 or Latilactobacillus_curvatus_ELA214060__testmultiplegenomes.RAST.CDS.225 or Latilactobacillus_curvatus_ELA214060__testmultiplegenomes.RAST.CDS.343 | -
acylphosphatase (2) | Acetyl phosphate + H2O -> Acetate + H+ + phosphate | cytosol | 3.6.1.7 | Latilactobacillus_curvatus_ELA214060__testmultiplegenomes.RAST.CDS.628 | -
alcohol dehydrogenase (glycerol) | D-Glyceraldehyde + H+ + NADH <-> Glycerol + NAD+ | cytosol | 1.1.1.21, 1.1.1.72 | Latilactobacillus_curvatus_ELA214060__testmultiplegenomes.RAST.CDS.138 or Latilactobacillus_curvatus_ELA214060__testmultiplegenomes.RAST.CDS.1707 | -
alcohol dehydrogenase Propanal | H+ + NADH + Propanal <-> NAD+ + 1-Propanol | cytosol | - | Latilactobacillus_curvatus_ELA214060__testmultiplegenomes.RAST.CDS.138 or Latilactobacillus_curvatus_ELA214060__testmultiplegenomes.RAST.CDS.1707 | -
Dihydroxyacetone phosphotransferase | glycerone + Phosphoenolpyruvate -> Dihydroxyacetone phosphate + Pyruvate | cytosol | 2.7.1.121 | Latilactobacillus_curvatus_ELA214060__testmultiplegenomes.RAST.CDS.776 or Latilactobacillus_curvatus_ELA214060__testmultiplegenomes.RAST.CDS.391 or Latilactobacillus_curvatus_ELA214060__testmultiplegenomes.RAST.CDS.391 or Latilactobacillus_curvatus_ELA214060__testmultiplegenomes.RAST.CDS.390 or Latilactobacillus_curvatus_ELA214060__testmultiplegenomes.RAST.CDS.389 | -
Methylglyoxal Synthase | Dihydroxyacetone phosphate -> methylglyoxal + phosphate | cytosol | 4.2.3.3 | Latilactobacillus_curvatus_ELA214060__testmultiplegenomes.RAST.CDS.867 | -
Lactoylglutathione Lyase | Reduced glutathione + methylglyoxal -> (R)-S-lactoylglutathionate(1-) | cytosol | 4.4.1.5 | Latilactobacillus_curvatus_ELA214060__testmultiplegenomes.RAST.CDS.906 | -
2-aceto-2-hydroxybutanoate synthase | 2-Oxobutanoate + H+ + Pyruvate -> (S)-2-Aceto-2-hydroxybutanoate + CO2 | cytosol | 2.2.1.6 | Latilactobacillus_curvatus_ELA214060__testmultiplegenomes.RAST.CDS.491 | -
D-Lactate Dehydrogenase | D-lactate + NAD+ <-> H+ + NADH + Pyruvate | cytosol | 1.1.1.28 | Latilactobacillus_curvatus_ELA214060__testmultiplegenomes.RAST.CDS.1130 | -
pyruvate dehydrogenase | CoA + NAD+ + Pyruvate -> Acetyl-CoA + CO2 + NADH | cytosol | 1.2.1, 1.2.1.51, 1.2.4.1 | Latilactobacillus_curvatus_ELA214060__testmultiplegenomes.RAST.CDS.1007 or Latilactobacillus_curvatus_ELA214060__testmultiplegenomes.RAST.CDS.1006 or Latilactobacillus_curvatus_ELA214060__testmultiplegenomes.RAST.CDS.1004 or Latilactobacillus_curvatus_ELA214060__testmultiplegenomes.RAST.CDS.1005 | -
pyruvate formate lyase | CoA + Pyruvate -> Acetyl-CoA + Formate | cytosol | 2.3.1.54 | Latilactobacillus_curvatus_ELA214060__testmultiplegenomes.RAST.CDS.483 | -
pyruvate oxidase | H+ + O2 + phosphate + Pyruvate -> Acetyl phosphate + CO2 + Hydrogen peroxide | cytosol | - | Latilactobacillus_curvatus_ELA214060__testmultiplegenomes.RAST.CDS.685 or Latilactobacillus_curvatus_ELA214060__testmultiplegenomes.RAST.CDS.896 | -
D-lactate dehydrogenase | D-lactate + Ubiquinone-8 -> Pyruvate + Ubiquinol-8 | cytosol | - | Latilactobacillus_curvatus_ELA214060__testmultiplegenomes.RAST.CDS.1130 | -
L-Lactate dehydrogenase (ubiquinone) | L-lactate + Ubiquinone-8 -> Pyruvate + Ubiquinol-8 | cytosol | 1.1.2.3 | Latilactobacillus_curvatus_ELA214060__testmultiplegenomes.RAST.CDS.429 | -
L-Lactate dehydrogenase (menaquinone) | L-lactate + Menaquinone 8 -> Menaquinol 8 + Pyruvate | cytosol | 1.1.2.3 | Latilactobacillus_curvatus_ELA214060__testmultiplegenomes.RAST.CDS.429 | -

Genes: Latilactobacillus_curvatus_ELA214060__testmultiplegenomes.RAST.CDS.1707, Latilactobacillus_curvatus_ELA214060__testmultiplegenomes.RAST.CDS.138, Latilactobacillus_curvatus_ELA214060__testmultiplegenomes.RAST.CDS.491, Latilactobacillus_curvatus_ELA214060__testmultiplegenomes.RAST.CDS.550, Latilactobacillus_curvatus_ELA214060__testmultiplegenomes.RAST.CDS.225, Latilactobacillus_curvatus_ELA214060__testmultiplegenomes.RAST.CDS.343, Latilactobacillus_curvatus_ELA214060__testmultiplegenomes.RAST.CDS.628, Latilactobacillus_curvatus_ELA214060__testmultiplegenomes.RAST.CDS.776, Latilactobacillus_curvatus_ELA214060__testmultiplegenomes.RAST.CDS.391, Latilactobacillus_curvatus_ELA214060__testmultiplegenomes.RAST.CDS.390, Latilactobacillus_curvatus_ELA214060__testmultiplegenomes.RAST.CDS.389, Latilactobacillus_curvatus_ELA214060__testmultiplegenomes.RAST.CDS.1130, Latilactobacillus_curvatus_ELA214060__testmultiplegenomes.RAST.CDS.906, Latilactobacillus_curvatus_ELA214060__testmultiplegenomes.RAST.CDS.429, Latilactobacillus_curvatus_ELA214060__testmultiplegenomes.RAST.CDS.867, Latilactobacillus_curvatus_ELA214060__testmultiplegenomes.RAST.CDS.1007, Latilactobacillus_curvatus_ELA214060__testmultiplegenomes.RAST.CDS.1006, Latilactobacillus_curvatus_ELA214060__testmultiplegenomes.RAST.CDS.1004, Latilactobacillus_curvatus_ELA214060__testmultiplegenomes.RAST.CDS.1005, Latilactobacillus_curvatus_ELA214060__testmultiplegenomes.RAST.CDS.483, Latilactobacillus_curvatus_ELA214060__testmultiplegenomes.RAST.CDS.594, Latilactobacillus_curvatus_ELA214060__testmultiplegenomes.RAST.CDS.685, Latilactobacillus_curvatus_ELA214060__testmultiplegenomes.RAST.CDS.896